# Nitrogen cycle - Limnohabitans sp. TEGF004
KEGG pathway limt01310
Organism: Limnohabitans sp. TEGF004 (Prokaryotes > Bacteria > Betaproteobacteria > Limnohabitans)
Genes are placed on KEGG's reference pathway by orthology. The organism may not use every step.
Only part of this genome's gene assignments is listed here.
Class: Pathway map

This map is essentially the same as map00910 Nitrogen metabolism, but an emphasis here is how chemical compounds are transformed as a biogeochemical cycle and how different microorganisms are involved in specific transformation processes represented by KEGG module M numbers. They include: nitrogen fixation of converting atmospheric nitrogen to ammonia by diazotrophs, such as Rhizobium and Klebsiella, nitrification or oxidation of ammonia to nitrite and nitrate by denitrifying bacteria, such as Nitrosospira, denitrification or reduction of nitrate ultimately to molecular nitrogen by denitrifying bacteria, such as Pseudomonas, dissimilatory nitrate reduction from nitrate to ammonia by many bacteria including Enterobacteria, and annamox or anaerobic ammonium oxidation for conversion of nitrite and ammonium ion directly to molecular nitrogen by certain Planctomycetota. In the nitrogen cycle, eukaryotes are involved only in the energy-consuming assimilatory nitrate reduction. More details of organism groups responsible for each transformation step can be viewed from Taxonomy mapping.

## Reactions
* Nitrate => Nitrite. Nitrite + Acceptor + H2O <=> Nitrate + Reduced acceptor (R00798, EC 1.7.99.-). Catalysed by assimilatory nitrate reductase catalytic subunit: LTEGF4_08450.

## Modules complete in this genome
* Assimilatory nitrate reduction, nitrate => ammonia (M00531)
